One subsystem of EMBL GEMs Catonella morbi ATCC 51271, a genome-scale metabolic model of Catonella morbi ATCC 51271: 6 reactions and 5 genes.
The model file names no subsystems; reactions are grouped by the subsystem or pathway that their identifiers have in BiGG, VMH, KEGG or MetaCyc, so a group may be only a fragment of its pathway.

- L-Arabinose + H+ + NADPH <-> NADP+ + L Arabinitol in the cytosol. Arabinose reductase (EC 1.1.1.2, 1.1.1.21), encoded by WP_023356171.1.
- 2-Methylcitrate <-> Methylisocitrate in the cytosol. Methyl cis aconitase, no gene assigned.
- 2 H2O + Dextrin -> 2 D-Glucose in the cytosol. Maltodextrin glucosidase  dextrin, encoded by WP_023353074.1.
- Beta D glucose 6 phosphate <-> Beta D Glucose 1 phosphate in the cytosol. B phosphoglucomutase (EC 5.4.2.6), encoded by WP_023353637.1.
- H2O + Salicin 6-phosphate -> D-Glucose 6-phosphate + 2 Hydroxymethyl phenol in the cytosol. Salicin 6 phosphate glucohydrolase (EC 3.2.1.86), encoded by WP_023353121.1.
- H+ + L-tartrate -> CO2 + (R)-Glycerate in the cytosol. Tartrate decarboxylase (EC 4.1.1.73), encoded by WP_023353883.1.

Genes: WP_023356171.1, WP_023353074.1, WP_023353637.1, WP_023353121.1, WP_023353883.1

Subsystem: Carbohydrates and related molecules